Generated by homology with MetaCyc database (JunGeng/Microbiota-D3): L-lysine biosynthesis I
Organism: Ruminococcus bromii
5 reactions and 5 genes.

1. 4-hydroxy-tetrahydrodipicolinate synthase (DIHYDRODIPICSYN-RXN), EC 4.3.3.7
   L-aspartate 4-semialdehyde + pyruvate -> (2S,4S)-4-hydroxy-2,3,4,5-tetrahydrodipicolinate + H+ + H2O  (system)
   Genes: WP_092974504.1
   Evidence: PMID 20503968
   KEGG R10147, R02292

2. 4-hydroxy-tetrahydrodipicolinate reductase (RXN-14014), EC 1.17.1.8
   (2S,4S)-4-hydroxy-2,3,4,5-tetrahydrodipicolinate + NADH-P-OR-NOP + H+ -> (S)-2,3,4,5-tetrahydrodipicolinate + NAD(P)+ + H2O  (system)
   Genes: WP_092974501.1
   Evidence: PMID 4378965
   Rhea 35333; KEGG R04199, R04198

3. diaminopimelate decarboxylase (DIAMINOPIMDECARB-RXN), EC 4.1.1.20
   meso-diaminopimelate + H+ -> CO2 + L-lysine  (system)
   Genes: WP_092974549.1
   Rhea 15102; KEGG R00451

4. aspartate kinase;aspartokinase (ASPARTATEKIN-RXN), EC 2.7.2.4
   ATP + L-aspartate -> ADP + L-aspartyl-4-phosphate  (system)
   Genes: WP_092976903.1
   Rhea 23779; KEGG R00480

5. aspartate semialdehyde dehydrogenase;aspartate-beta-semialdehyde dehydrogenase;aspartate-semialdehyde dehydrogenase (ASPARTATE-SEMIALDEHYDE-DEHYDROGENASE-RXN), EC 1.2.1.11
   L-aspartate 4-semialdehyde + NADP+ + phosphate <-> L-aspartyl-4-phosphate + NADPH + H+  (system)
   Genes: WP_092974507.1
   Rhea 24287; KEGG R02291

Genes: WP_092974504.1, WP_092974549.1, WP_092974501.1, WP_092976903.1, WP_092974507.1